AGORA2 Staphylococcus epidermidis NIH05005: Reactions with no subsystem
Organism: Staphylococcus epidermidis NIH05005
16 reactions and 26 genes.

1. ATP synthase (four protons for one ATP) (ATPS4), EC 3.6.3.14
   ADP [cytosol] + 4 proton [extracellular space] + hydrogenphosphate [cytosol] => ATP [cytosol] + Water [cytosol] + 3 proton [cytosol]
   Genes: HMPREF9974_RS02930 and (HMPREF9974_RS02940 or EQW00_RS04205) and HMPREF9974_RS02935 and unknown genes and HMPREF9974_RS02925 and HMPREF9974_RS02920

2. cytochrome oxidase bd (ubiquinol-8: 2 protons) (CYTBD), EC 1.10.3.14
   2 proton [cytosol] + 0.5 O2 [cytosol] + Ubiquinol-8 [cytosol] => Water [cytosol] + 2 proton [extracellular space] + Ubiquinone-8 [cytosol]
   Genes: 979220.3.346.peg or 979220.3.347_19.peg

3. Fe2 NAD oxidoreductase (FE2DH)
   2 Fe2+ + proton + Nicotinamide adenine dinucleotide <=> 2 Fe3+ + Nicotinamide adenine dinucleotide - reduced  (cytosol)
   Genes: HMPREF9974_RS02755

4. bio1
   0.0079397 10-Formyltetrahydrofolate + 0.0079397 2-Demethylmenaquinone 8 + 0.0079397 5-Methyltetrahydrofolate + 0.0079397 acyl carrier protein + 0.0018061 Peptidoglycan polymer (n subunits) + 0.0079397 Adenosylcobalamin + 0.0018061 Anteisoheptadecanoyllipoteichoic acid (n=24), linked, unsubstituted + 0.0018061 Anteisoheptadecanoyllipoteichoic acid (n=24), linked, N-acetyl-D-glucosamine + 0.0018061 Anteisoheptadecanoyllipoteichoic acid (n=24), linked, D-alanine substituted + 0.0018061 Anteisoheptadecanoyllipoteichoic acid (n=24), linked, glucose substituted + 0.26756 L-alanine + 0.0079397 S-Adenosyl-L-methionine + 0.1934 L-arginine + 0.14833 L-asparagine + 0.14833 L-aspartate + 41.2914 ATP + 0.0079397 calcium(2+) + 0.0079397 Chloride + 0.0085871 cardiolipin (tetraoctadecanoyl, n-C18:0) + 0.0085871 cardiolipin (14-methyl-hexadecanoyl, anteiso-C17) + 0.0085871 cardiolipin (15-methyl-hexadecanoyl, iso-C17) + 0.0079397 Coenzyme A + 0.0079397 Co2+ + 0.026124 CTP + 0.0079397 Cu2+ + 0.056954 L-cysteine + 0.018277 dATP + 0.0086011 dCTP + 0.0086011 dGTP + DNA replication + 0.018277 dTTP + 0.0079397 Flavin adenine dinucleotide oxidized + 0.0079397 Fe2+ + 0.0079397 Fe3+ + 0.261 L-glutamine + 0.261 L-glutamate + 0.40933 Glycine + 0.0018061 glycerol teichoic acid (n=45), linked, unsubstituted + 0.0018061 glycerol teichoic acid (n=45), linked, D-ala substituted + 0.0018061 glycerol teichoic acid (n=45), linked, glucose substituted + 0.0079397 Reduced glutathione + 0.042403 GTP + 41.257 proton + 0.081948 L-histidine + 0.0018061 Isoheptadecanoyllipoteichoic acid (n=24), linked, unsubstituted + 0.0018061 Isoheptadecanoyllipoteichoic acid (n=24), linked, N-acetyl-D-glucosamine + 0.0018061 Isoheptadecanoyllipoteichoic acid (n=24), linked, D-alanine substituted + 0.0018061 Isoheptadecanoyllipoteichoic acid (n=24), linked, glucose substituted + 0.27043 L-isoleucine + 0.0079397 potassium + 0.34746 L-leucine + 0.3237 L-lysine + 0.1135 L-methionine + 0.0079397 magnesium + 0.0079397 Mn2+ + 0.0079397 Menaquinone 8 + 0.0079397 Nicotinamide adenine dinucleotide + 0.0079397 Nicotinamide adenine dinucleotide phosphate + 0.0085871 phosphatidylethanolamine (dioctadecanoyl, n-C18:0) + 0.0085871 Phosphatidylethanolamine (14-methyl-hexadecanoyl, anteiso-C17) + 0.0085871 Phosphatidylethanolamine (15-methyl-hexadecanoyl, iso-C17) + 0.0085871 Phosphatidylglycerol (dioctadecanoyl, n-C18:0) + 0.0085871 Phosphatidylglycerol (14-methyl-hexadecanoyl, anteiso-C17) + 0.0085871 Phosphatidylglycerol (15-methyl-hexadecanoyl, iso-C17) + 0.17619 L-phenylalanine + 0.0079397 Protoheme + 0.16103 L-proline + Protein biosynthesis + 0.0079397 Putrescine + 0.0079397 Pyridoxal 5-phosphate + 0.0079397 Ubiquinone-8 + 0.0079397 Riboflavin + RNA transcription + 0.21675 L-serine + 0.0079397 Siroheme + 0.0079397 sulfate + 0.0079397 Spermidine + 0.0018061 Stearoyllipoteichoic acid (n=24), linked, unsubstituted + 0.0018061 Stearoyllipoteichoic acid (n=24), linked, N-acetyl-D-glucosamine + 0.0018061 Stearoyllipoteichoic acid (n=24), linked, D-alanine substituted + 0.0018061 Stearoyllipoteichoic acid (n=24), linked, glucose substituted + 0.0018061 minor teichoic acid (acetylgalactosamine glucose phosphate, n=30) + 0.0079397 5,6,7,8-Tetrahydrofolate + 0.0079397 Thiamine diphosphate + 0.18684 L-threonine + 0.054496 L-tryptophan + 0.11104 L-tyrosine + 0.0018061 Undecaprenyl diphosphate + 0.028225 UTP + 0.30772 L-valine + 0.0079397 Zinc => 0.0072242 Peptidoglycan polymer (n-1 subunits) + 41.257 ADP + 0.0079397 apoprotein + Produced biomass + 0.0079397 Cobinamide + 0.0079397 5,6-Dimethylbenzimidazole + 45.354 Water + 41.2491 hydrogenphosphate + 0.1849 Diphosphate  (cytosol)

5. flavin reductase (NAD) (FLVRx), EC 1.5.1.36, 1.5.1.41
   proton + Nicotinamide adenine dinucleotide - reduced + Riboflavin => Nicotinamide adenine dinucleotide + Reduced riboflavin  (cytosol)
   Genes: HMPREF9974_RS10180

6. hydrogenase (ubiquinone-8: 2 protons) (HYD1), EC 1.12.99.6
   Hydrogen [cytosol] + 2 proton [cytosol] + Ubiquinone-8 [cytosol] => 2 proton [extracellular space] + Ubiquinol-8 [cytosol]
   Genes: unknown gene and (EQW00_RS08715 or HMPREF9974_RS10065) and unknown genes

7. NADH dehydrogenase (ubiquinone-8 ) (NADH5), EC 1.6.5.3
   proton + Nicotinamide adenine dinucleotide - reduced + Ubiquinone-8 => Nicotinamide adenine dinucleotide + Ubiquinol-8  (cytosol)
   Genes: (HMPREF9974_RS00990 or EQW00_RS09460 or HMPREF9974_RS01005 or EQW00_RS09475) or HMPREF9974_RS04805

8. NADH dehydrogenase (ubiquinone-8 & 3.5 protons) (NADH6), EC 1.6.5.3
   4.5 proton [cytosol] + Nicotinamide adenine dinucleotide - reduced [cytosol] + Ubiquinone-8 [cytosol] => 3.5 proton [extracellular space] + Nicotinamide adenine dinucleotide [cytosol] + Ubiquinol-8 [cytosol]
   Genes: HMPREF9974_RS06610

9. NADH dehydrogenase (demethylmenaquinone-8 & 2.8 protons) (NADH8), EC 1.6.5.3
   2-Demethylmenaquinone 8 [cytosol] + 3.8 proton [cytosol] + Nicotinamide adenine dinucleotide - reduced [cytosol] => 2-Demethylmenaquinol 8 [cytosol] + 2.8 proton [extracellular space] + Nicotinamide adenine dinucleotide [cytosol]
   Genes: HMPREF9974_RS06610

10. NADH dehydrogenase (demethylmenaquinone-8 & 0 protons) (NADH9), EC 1.6.5.3
   2-Demethylmenaquinone 8 + proton + Nicotinamide adenine dinucleotide - reduced => 2-Demethylmenaquinol 8 + Nicotinamide adenine dinucleotide  (cytosol)
   Genes: (HMPREF9974_RS01005 or EQW00_RS09460 or HMPREF9974_RS00990 or EQW00_RS09475) or HMPREF9974_RS04805

11. Nitrate reductase (Ubiquinol-8) (NO3R1), EC 1.7.99.4
   2 proton [cytosol] + Nitrate [cytosol] + Ubiquinol-8 [cytosol] => Water [cytosol] + 2 proton [extracellular space] + Nitrite [cytosol] + Ubiquinone-8 [cytosol]
   Genes: 979220.3.1849_1.peg or 979220.3.1850_2.peg or 979220.3.1851_4.peg or 979220.3.1852_3.peg

12. Cytochrome oxidase, proton pump (Menaquinol) (CYOmq), EC 1.10.3.12
   4 proton [cytosol] + Menaquinol 8 [cytosol] + 0.5 O2 [cytosol] => Water [cytosol] + 4 proton [extracellular space] + Menaquinone 8 [cytosol]
   Genes: 979220.3.318_10.peg or 979220.3.319_9.peg or 979220.3.320_11.peg or 979220.3.321_12.peg

13. NADH dehydrogenase (menaquinone-8 & 0 protons) (NADH10), EC 1.6.5.3
   proton + Menaquinone 8 + Nicotinamide adenine dinucleotide - reduced => Menaquinol 8 + Nicotinamide adenine dinucleotide  (cytosol)
   Genes: (EQW00_RS09475 or EQW00_RS09460 or HMPREF9974_RS00990 or HMPREF9974_RS01005) or HMPREF9974_RS04805

14. cytochrome oxidase bd (menaquinol-8: 2 protons) (CYTBD2), EC 1.10.3.12
   2 proton [cytosol] + Menaquinol 8 [cytosol] + 0.5 O2 [cytosol] => Water [cytosol] + 2 proton [extracellular space] + Menaquinone 8 [cytosol]
   Genes: 979220.3.346.peg or 979220.3.347_19.peg

15. NADH dehydrogenase (menaquinone-8 & 2 protons) (NADH7), EC 1.6.5.3
   3 proton [cytosol] + Menaquinone 8 [cytosol] + Nicotinamide adenine dinucleotide - reduced [cytosol] => 2 proton [extracellular space] + Menaquinol 8 [cytosol] + Nicotinamide adenine dinucleotide [cytosol]
   Genes: HMPREF9974_RS06610

16. Nitrate reductase (Menaquinol-8) (NO3R2), EC 1.7.99.4
   2 proton [cytosol] + Menaquinol 8 [cytosol] + Nitrate [cytosol] => Water [cytosol] + 2 proton [extracellular space] + Menaquinone 8 [cytosol] + Nitrite [cytosol]
   Genes: 979220.3.1849_1.peg or 979220.3.1850_2.peg or 979220.3.1851_4.peg or 979220.3.1852_3.peg

Genes: HMPREF9974_RS02930, HMPREF9974_RS02940, EQW00_RS04205, HMPREF9974_RS02935, HMPREF9974_RS02925, HMPREF9974_RS02920, 979220.3.318_10.peg, 979220.3.319_9.peg, 979220.3.320_11.peg, 979220.3.321_12.peg, 979220.3.346.peg, 979220.3.347_19.peg, HMPREF9974_RS02755, HMPREF9974_RS10180, EQW00_RS08715, HMPREF9974_RS10065, EQW00_RS09475, EQW00_RS09460, HMPREF9974_RS00990, HMPREF9974_RS01005, HMPREF9974_RS04805, HMPREF9974_RS06610, 979220.3.1849_1.peg, 979220.3.1850_2.peg, 979220.3.1851_4.peg, 979220.3.1852_3.peg